A KEGG organism pathway
Organism: Sturnus vulgaris (common starling) (Eukaryotes > Animals > Birds > Passeriformes) (part 8 of 14)
Projected from a reference pathway through KEGG orthologs, so not all of it need apply to this organism.

Further reactions
* Taurine <=> L-Cysteate. L-Cysteate <=> Taurine + CO2 (R01682, EC 4.1.1.15, 4.1.1.29). Catalysed by glutamate decarboxylase: GAD1, GAD2; sulfinoalanine decarboxylase / aspartate 1-decarboxylase: GADL1, CSAD.
* Hypotaurine <=> Taurine. Hypotaurine + NADPH + H+ + Oxygen <=> Taurine + NADP+ + H2O (R12959, EC 1.8.1.-). Catalysed by dimethylaniline monooxygenase (N-oxide forming) / hypotaurine monooxygenase: 106852216, 106852250, FMO1 (106852251).
* Mercaptopyruvate <=> L-Cysteine. L-Cysteine + 2-Oxoglutarate <=> Mercaptopyruvate + Glutamate (R00896, EC 2.6.1.1). Catalysed by aspartate aminotransferase, cytoplasmic: GOT1; aspartate aminotransferase, mitochondrial: GOT2.
* Phosphoenolpyruvate <=> Pyruvate. Nucleoside triphosphate + Pyruvate <=> NDP + Phosphoenolpyruvate (R02320, EC 2.7.1.40). Catalysed by pyruvate kinase: PKM.
* Oxaloacetate <=> L-Aspartate. L-Aspartate + H2O + Oxygen <=> Oxaloacetate + Ammonia + Hydrogen peroxide (R00357, EC 1.4.3.2). Catalysed by L-amino-acid oxidase: IL4I1.
* 2-Oxoglutarate <=> Succinyl-CoA. 2-Oxoglutarate + CoA + NAD+ <=> Succinyl-CoA + CO2 + NADH + H+ (R08549, EC 1.2.1.105). Catalysed by 2-oxoglutarate dehydrogenase E1 component: OGDHL, OGDH; dihydrolipoyl dehydrogenase: DLD; 2-oxoglutarate dehydrogenase E2 component (dihydrolipoamide succinyltransferase): DLST.
* D-Glutamate <=> D-Glutamine. D-Glutamine + H2O <=> D-Glutamate + Ammonia (R01579, EC 3.5.1.2). Catalysed by glutaminase: GLS.
* D-Glutamate <=> 5-Oxo-D-proline. D-Glutamate <=> 5-Oxo-D-proline + H2O (R01583, EC 4.2.1.48). Catalysed by D-glutamate cyclase: DGLUCY (106849333).
* trans,trans-Farnesyl diphosphate <=> Squalene. 2 trans,trans-Farnesyl diphosphate + NADPH + H+ <=> Squalene + 2 Diphosphate + NADP+ (R06223, EC 2.5.1.21). Catalysed by farnesyl-diphosphate farnesyltransferase: FDFT1.
* Lanosterol <=> 4,4-Dimethyl-5alpha-cholesta-8,14,24-trien-3beta-ol. Lanosterol + 6 Reduced ferredoxin + 6 H+ + 3 Oxygen <=> 4,4-Dimethyl-5alpha-cholesta-8,14,24-trien-3beta-ol + Formate + 6 Oxidized ferredoxin + 4 H2O (R12323, EC 1.14.15.36). Catalysed by sterol 14alpha-demethylase: CYP51A1.
* Zymosterol <=> 5alpha-Cholesta-7,24-dien-3beta-ol (R04804, EC 5.3.3.5). Catalysed by cholestenol Delta-isomerase: EBP.
* Desmosterol <=> Cholesterol. Cholesterol + NADP+ <=> Desmosterol + H+ + NADPH (R01457, EC 1.3.1.72). Catalysed by Delta24-sterol reductase: DHCR24.
* 7-Dehydrodesmosterol <=> 7-Dehydrocholesterol. 7-Dehydrodesmosterol + NADPH + H+ <=> 7-Dehydrocholesterol + NADP+ (R07507, EC 1.3.1.72). Catalysed by Delta24-sterol reductase: DHCR24.
* Lathosterol <=> 5alpha-Cholesta-7,24-dien-3beta-ol. Lathosterol + NADP+ <=> 5alpha-Cholesta-7,24-dien-3beta-ol + NADPH + H+ (R05703, EC 1.3.1.72). Catalysed by Delta24-sterol reductase: DHCR24.
* 2-Methylpropanoyl-CoA <=> 2-Methylprop-2-enoyl-CoA. 2-Methylpropanoyl-CoA + Acceptor <=> 2-Methylprop-2-enoyl-CoA + Reduced acceptor (R02661, EC 1.3.8.1, 1.3.8.5, 1.3.8.7, 1.3.99.-). Catalysed by butyryl-CoA dehydrogenase: ACADS; acyl-CoA dehydrogenase: ACADM; short-chain 2-methylacyl-CoA dehydrogenase: ACADSB; isobutyryl-CoA dehydrogenase: ACAD8 (106857492).
* 2-Methylprop-2-enoyl-CoA <=> (S)-3-Hydroxyisobutyryl-CoA. 2-Methylprop-2-enoyl-CoA + H2O <=> (S)-3-Hydroxyisobutyryl-CoA (R04224, EC 4.2.1.17). Catalysed by enoyl-CoA hydratase: ECHS1; enoyl-CoA hydratase / 3-hydroxyacyl-CoA dehydrogenase / 3,2-trans-enoyl-CoA isomerase: EHHADH; enoyl-CoA hydratase / long-chain 3-hydroxyacyl-CoA dehydrogenase: HADHA.
* (S)-3-Hydroxyisobutyryl-CoA <=> (S)-3-Hydroxyisobutyrate. (S)-3-Hydroxyisobutyryl-CoA + H2O <=> CoA + (S)-3-Hydroxyisobutyrate (R05064, EC 3.1.2.4). Catalysed by 3-hydroxyisobutyryl-CoA hydrolase: HIBCH.
* (S)-3-Hydroxyisobutyrate <=> (S)-Methylmalonate semialdehyde. (S)-3-Hydroxyisobutyrate + NAD+ <=> (S)-Methylmalonate semialdehyde + NADH + H+ (R05066, EC 1.1.1.31). Catalysed by 3-hydroxyisobutyrate dehydrogenase: HIBADH (106864469).
* (S)-Methylmalonate semialdehyde <=> Propanoyl-CoA. (S)-Methylmalonate semialdehyde + CoA + NAD+ <=> Propanoyl-CoA + CO2 + NADH + H+ (R00935, EC 1.2.1.27). Catalysed by malonate-semialdehyde dehydrogenase (acetylating) / methylmalonate-semialdehyde dehydrogenase: ALDH6A1.
* (S)-Methylmalonate semialdehyde <=> Methylmalonate. (S)-Methylmalonate semialdehyde + NAD+ + H2O <=> Methylmalonate + NADH + H+ (R03869, EC 1.2.1.3). Catalysed by aldehyde dehydrogenase (NAD+): ALDH2, ALDH3A2; aldehyde dehydrogenase family 9 member A1: ALDH9A1; aldehyde dehydrogenase family 7 member A1: ALDH7A1.
* (S)-Methylmalonate semialdehyde <=> Methylmalonate. Methylmalonate + Hydrogen peroxide <=> (S)-Methylmalonate semialdehyde + Oxygen + H2O (R03871, EC 1.2.3.1). Catalysed by aldehyde oxidase: AOX1.
* (S)-Methylmalonate semialdehyde <=> L-3-Aminoisobutanoate. L-3-Aminoisobutanoate + 2-Oxoglutarate <=> (S)-Methylmalonate semialdehyde + L-Glutamate (R04188, EC 2.6.1.22). Catalysed by 4-aminobutyrate aminotransferase / (S)-3-amino-2-methylpropionate transaminase: ABAT.
* 2-Methylpropanoyl-CoA <=> [Dihydrolipoyllysine-residue (2-methylpropanoyl)transferase] S-(2-methylpropanoyl)dihydrolipoyllysine. 2-Methylpropanoyl-CoA + Enzyme N6-(dihydrolipoyl)lysine <=> CoA + [Dihydrolipoyllysine-residue (2-methylpropanoyl)transferase] S-(2-methylpropanoyl)dihydrolipoyllysine (R02662, EC 2.3.1.168). Catalysed by 2-oxoisovalerate dehydrogenase E2 component (dihydrolipoyl transacylase): DBT.
* (9Z,12Z,15Z)-Octadecatrienoic acid <=> Phosphatidylcholine. Phosphatidylcholine + H2O <=> 1-Acyl-sn-glycero-3-phosphocholine + (9Z,12Z,15Z)-Octadecatrienoic acid (R07859, EC 3.1.1.4). Catalysed by secretory phospholipase A2: PROCA1 (106853332), PLA2G12A (106854415), 106854611, 106856387, PLA2G12B (106856707), PLA2G10 (106861682), PLA2G3 (106864801), PLA2G1B (106864903); phospholipase B1, membrane-associated: PLB1 (106853816); cytosolic phospholipase A2: 106848938, 106848939, 106848940, 106848941, 106848942, 106848955, 106848957, 106848958, PLA2G4F (106848992), PLA2G4A (106857928); calcium-independent phospholipase A2: PLA2G6 (106858570).
* Phosphatidylcholine <=> Phosphatidate. Phosphatidylcholine + H2O <=> Phosphatidate + Choline (R01310, EC 3.1.4.4). Catalysed by phospholipase D1/2: PLD1 (106859639); phospholipase D3/4: PLD4 (106850502), PLD3 (106864563).
* Phosphatidylcholine <=> Phosphatidylserine. Phosphatidylcholine + L-Serine <=> Phosphatidylserine + Choline (R07377). Catalysed by phosphatidylserine synthase 1: PTDSS1 (106855289).
* Phenylpyruvate <=> 2-Hydroxyphenylacetate. Phenylpyruvate + Oxygen <=> 2-Hydroxyphenylacetate + CO2 (R01372, EC 1.13.11.27). Catalysed by 4-hydroxyphenylpyruvate dioxygenase: HPD.
* Phenylpyruvate <=> 2-Hydroxy-3-phenylpropenoate (R01378, EC 5.3.2.1). Catalysed by phenylpyruvate tautomerase: MIF (106864950), 106864951.
* L-Phenylalanine <=> Phenylpyruvate. L-Phenylalanine + H2O + Oxygen <=> Phenylpyruvate + Ammonia + Hydrogen peroxide (R00689, EC 1.4.3.2). Catalysed by L-amino-acid oxidase: IL4I1.
* Phenylacetic acid <=> Phenylacetaldehyde. Phenylacetaldehyde + NAD+ + H2O <=> Phenylacetic acid + NADH + H+ (R02536, EC 1.2.1.5). Catalysed by aldehyde dehydrogenase (NAD(P)+): ALDH3B1.
* Phenylacetic acid <=> Phenylacetaldehyde. Phenylacetaldehyde + NADP+ + H2O <=> Phenylacetic acid + NADPH + H+ (R02537, EC 1.2.1.5). Catalysed by aldehyde dehydrogenase (NAD(P)+): ALDH3B1.
* 3-Fumarylpyruvate <=> Fumarate + Pyruvate. 3-Fumarylpyruvate + H2O <=> Fumarate + Pyruvate (R01085, EC 3.7.1.5). Catalysed by acylpyruvate hydrolase: FAHD1 (106859304).
* Gentisate aldehyde <=> 2,5-Dihydroxybenzoate. 2,5-Dihydroxybenzoate + Hydrogen peroxide <=> Gentisate aldehyde + Oxygen + H2O (R02657, EC 1.2.3.1). Catalysed by aldehyde oxidase: AOX1.
* L-Phenylalanine <=> Phenethylamine. L-Phenylalanine <=> Phenethylamine + CO2 (R00699, EC 4.1.1.28). Catalysed by aromatic-L-amino-acid/L-tryptophan decarboxylase: DDC.
* L-Phenylalanine <=> L-Tyrosine. Tetrahydrobiopterin + L-Phenylalanine + Oxygen <=> Dihydrobiopterin + L-Tyrosine + H2O (R01795, EC 1.14.16.1). Catalysed by phenylalanine-4-hydroxylase: PAH (106853618).
* L-Tyrosine + 3,4-Dihydroxy-L-phenylalanine <=> Dopaquinone. 3,4-Dihydroxy-L-phenylalanine + L-Tyrosine + Oxygen <=> Dopaquinone + 3,4-Dihydroxy-L-phenylalanine + H2O (R02078, EC 1.14.18.1). Catalysed by tyrosinase: TYR.
* 3-(4-Hydroxyphenyl)pyruvate <=> 2-Hydroxy-3-(4-hydroxyphenyl)propenoate (R03342, EC 5.3.2.1). Catalysed by phenylpyruvate tautomerase: MIF, 106864951.
* 4-Hydroxyphenylacetaldehyde <=> 4-Hydroxyphenylacetate. 4-Hydroxyphenylacetaldehyde + NAD+ + H2O <=> 4-Hydroxyphenylacetate + NADH + H+ (R02695, EC 1.2.1.5). Catalysed by aldehyde dehydrogenase (NAD(P)+): ALDH3B1.
* 4-Hydroxyphenylacetaldehyde <=> 4-Hydroxyphenylacetate. 4-Hydroxyphenylacetaldehyde + NADP+ + H2O <=> 4-Hydroxyphenylacetate + NADPH + H+ (R02697, EC 1.2.1.5). Catalysed by aldehyde dehydrogenase (NAD(P)+): ALDH3B1.
* Mandelonitrile <=> Prunasin. Prunasin + H2O <=> Mandelonitrile + D-Glucose (R02558, EC 3.2.1.21). Catalysed by beta-glucosidase: 106856133.
* Prunasin <=> Amygdalin. Prunasin + D-Glucose <=> Amygdalin + H2O (R02985, EC 3.2.1.21). Catalysed by beta-glucosidase: 106856133.
* Quercetin <=> Isoquercitrin. Isoquercitrin + H2O <=> Quercetin + beta-D-Glucose (R13065, EC 3.2.1.21). Catalysed by beta-glucosidase: 106856133.
* 4-Coumaryl alcohol <=> p-Hydroxyphenyl lignin (R04007, EC 1.11.1.7). Catalysed by peroxiredoxin 6: PRDX6 (106852260).
* Coniferyl alcohol <=> Guaiacyl lignin (R02596, EC 1.11.1.7). Catalysed by peroxiredoxin 6: PRDX6.
* Sinapyl alcohol <=> Syringyl lignin (R03919, EC 1.11.1.7). Catalysed by peroxiredoxin 6: PRDX6.
* cis-Aconitate <=> Itaconate. cis-Aconitate <=> Itaconate + CO2 (R02243, EC 4.1.1.6). Catalysed by aconitate decarboxylase: ACOD1 (106849992), 106863412.
* Citrate <=> beta-Citryl-L-glutamate. ATP + Citrate + L-Glutamate <=> ADP + Orthophosphate + beta-Citryl-L-glutamate (R10677, EC 6.3.1.17). Catalysed by beta-citrylglutamate/N-acetylaspartylglutamate synthase: RIMKLB (106859828).
* 3-Phospho-D-glyceroyl phosphate <=> 2,3-Bisphospho-D-glycerate (R01662, EC 5.4.2.4). Catalysed by bisphosphoglycerate/phosphoglycerate mutase: BPGM.
* 2,3-Bisphospho-D-glycerate <=> 3-Phospho-D-glycerate. 2,3-Bisphospho-D-glycerate + Protein histidine <=> 3-Phospho-D-glycerate + Protein N(tau)-phospho-L-histidine (R01516, EC 5.4.2.11). Catalysed by bisphosphoglycerate/phosphoglycerate mutase: BPGM.
* 2,3-Bisphospho-D-glycerate <=> 2-Phospho-D-glycerate. 2,3-Bisphospho-D-glycerate + H2O <=> 2-Phospho-D-glycerate + Orthophosphate (R09532, EC 3.1.3.80). Catalysed by multiple inositol-polyphosphate phosphatase / 2,3-bisphosphoglycerate 3-phosphatase: MINPP1 (106856711).
* D-Ribulose 5-phosphate <=> D-Ribulose. ATP + D-Ribulose <=> ADP + D-Ribulose 5-phosphate (R01526, EC 2.7.1.47). Catalysed by D-ribulokinase: FGGY (106849740).
* GTP <=> GMP. GTP + H2O <=> GMP + Diphosphate (R00426, EC 3.6.1.9). Catalysed by ectonucleotide pyrophosphatase/phosphodiesterase family member 1/3: ENPP3, ENPP1.
* GMP <=> GDP. GDP + H2O <=> GMP + Orthophosphate (R00328, EC 3.6.1.5, 3.6.1.6). Catalysed by apyrase: ENTPD3, ENTPD8, 106856007, 106856008, ENTPD1; ectonucleoside triphosphate diphosphohydrolase 5/6: ENTPD5 (106861873), ENTPD6 (106862730); soluble calcium-activated nucleotidase 1: CANT1 (106859961); ectonucleoside triphosphate diphosphohydrolase 4: ENTPD4 (106863432).
* GDP <=> GTP. GTP + H2O <=> GDP + Orthophosphate (R00335, EC 3.6.1.5). Catalysed by apyrase: ENTPD3, ENTPD8, 106856007, 106856008, ENTPD1.
* Guanosine 3'-diphosphate 5'-triphosphate <=> Guanosine 3',5'-bis(diphosphate). Guanosine 3'-diphosphate 5'-triphosphate + H2O <=> Guanosine 3',5'-bis(diphosphate) + Orthophosphate (R03409, EC 3.6.1.11). Catalysed by exopolyphosphatase: PRUNE1 (106862351).
* Guanosine 3',5'-bis(diphosphate) <=> GDP. Guanosine 3',5'-bis(diphosphate) + H2O <=> GDP + Diphosphate (R00336, EC 3.1.7.2). Catalysed by guanosine-3',5'-bis(diphosphate) 3'-pyrophosphohydrolase: HDDC3 (106860098).
* GDP <=> GTP. GTP + Pyruvate <=> GDP + Phosphoenolpyruvate (R00430, EC 2.7.1.40). Catalysed by pyruvate kinase: PKM.
* GTP <=> 3',5'-Cyclic GMP. GTP <=> 3',5'-Cyclic GMP + Diphosphate (R00434, EC 4.6.1.1, 4.6.1.2). Catalysed by adenylate cyclase 1: ADCY1 (106853841); adenylate cyclase 2: ADCY2 (106850751); adenylate cyclase 3: ADCY3 (106864351); adenylate cyclase 5: ADCY5 (106850450); adenylate cyclase 6: ADCY6 (106862685); adenylate cyclase 7: ADCY7 (106856945); adenylate cyclase 8: ADCY8 (106856647); adenylate cyclase 9: ADCY9 (106862893); guanylate cyclase soluble subunit alpha: GUCY1A2 (106854010), GUCY1A1 (106857525); guanylate cyclase soluble subunit beta: 106855146, GUCY1B1 (106857526); heat-stable enterotoxin receptor: GUCY2C (106856913); guanylate cyclase 2F: 106859824; atrial natriuretic peptide receptor 1: NPR1 (106862314); atrial natriuretic peptide receptor 2: NPR2 (106852747), 106857798.
* 3',5'-Cyclic GMP <=> GMP. 3',5'-Cyclic GMP + H2O <=> GMP (R01234, EC 3.1.4.17, 3.1.4.35). Catalysed by cGMP-inhibited 3',5'-cyclic phosphodiesterase B: PDE3B (106853205); dual 3',5'-cyclic-AMP and -GMP phosphodiesterase 11: PDE11A (106861583); calcium/calmodulin-dependent 3',5'-cyclic nucleotide phosphodiesterase: PDE1C (106853494), PDE1A (106855522), PDE1B (106864392); rod cGMP-specific 3',5'-cyclic phosphodiesterase subunit beta: PDE6B (106856776); cone cGMP-specific 3',5'-cyclic phosphodiesterase subunit alpha': PDE6C (106852633); retinal rod rhodopsin-sensitive cGMP 3',5'-cyclic phosphodiesterase subunit delta: PDE6D (106850367); retinal rod rhodopsin-sensitive cGMP 3',5'-cyclic phosphodiesterase subunit gamma: PDE6G (106859915); retinal cone rhodopsin-sensitive cGMP 3',5'-cyclic phosphodiesterase subunit gamma: PDE6H (106863076); high affinity cGMP-specific 3',5'-cyclic phosphodiesterase 9: PDE9A (106853507); cGMP-specific 3',5'-cyclic phosphodiesterase: PDE5A (106859416); cGMP-dependent 3',5'-cyclic phosphodiesterase: PDE2A (106856570); cAMP and cAMP-inhibited cGMP 3',5'-cyclic phosphodiesterase 10: PDE10A (106852887); cGMP-inhibited 3',5'-cyclic phosphodiesterase A: PDE3A (106849365).
* Guanine <=> GMP. GMP + Diphosphate <=> Guanine + 5-Phospho-alpha-D-ribose 1-diphosphate (R01229, EC 2.4.2.8). Catalysed by hypoxanthine phosphoribosyltransferase: 106856422, HPRT1 (106859837).
* Xanthine <=> Xanthosine 5'-phosphate. Xanthosine 5'-phosphate + Diphosphate <=> Xanthine + 5-Phospho-alpha-D-ribose 1-diphosphate (R02142, EC 2.4.2.8). Catalysed by hypoxanthine phosphoribosyltransferase: 106856422, HPRT1.
* Xanthosine 5'-phosphate <=> Xanthosine. Xanthosine 5'-phosphate + H2O <=> Xanthosine + Orthophosphate (R02719, EC 3.1.3.5). Catalysed by 5'-nucleotidase: NT5M, NT5C, NT5C2, NT5C1A, NT5DC4, 106863279, NT5C1B; 5'-nucleotidase: NT5E.
* Xanthosine <=> Xanthine. Xanthosine + Orthophosphate <=> Xanthine + alpha-D-Ribose 1-phosphate (R02297, EC 2.4.2.1). Catalysed by purine-nucleoside phosphorylase: PNP.
* 1,7-Dimethylxanthine <=> 5-Acetylamino-6-formylamino-3-methyluracil (R07940, EC 2.3.1.5). Catalysed by arylamine N-acetyltransferase: 106852083, 106852084, NAT1 (106852085).
* 1,7-Dimethylxanthine <=> 1,7-Dimethyluric acid. 1,7-Dimethylxanthine + Oxygen + H2O <=> 1,7-Dimethyluric acid + Hydrogen peroxide (R07977, EC 1.17.3.2). Catalysed by xanthine dehydrogenase/oxidase: XDH.
* dGTP <=> dGMP. dGTP + H2O <=> dGMP + Diphosphate (R01855, EC 3.6.1.-). Catalysed by XTP/dITP diphosphohydrolase: ITPA (106852288).
* Deoxyguanosine <=> dGMP. ATP + Deoxyguanosine <=> ADP + dGMP (R01967, EC 2.7.1.113). Catalysed by deoxycitidine/deoxyadenosine/deoxyguanosine kinase: DCK (106858317), 106859571; deoxyguanosine kinase: DGUOK (106862871).
* Deoxyguanosine <=> dGMP. dGMP + H2O <=> Deoxyguanosine + Orthophosphate (R01968, EC 3.1.3.5, 3.1.3.89). Catalysed by 5'-nucleotidase: NT5M, NT5C, NT5C2, NT5C1A, NT5DC4, 106863279, NT5C1B; 5'-deoxynucleotidase: HDDC2 (106853475); 5'-nucleotidase: NT5E.
* Deoxyguanosine <=> Guanine. Deoxyguanosine + Orthophosphate <=> Guanine + 2-Deoxy-D-ribose 1-phosphate (R01969, EC 2.4.2.1). Catalysed by purine-nucleoside phosphorylase: PNP.
* Dihydrofolate <=> Folate. Dihydrofolate + NAD+ <=> Folate + NADH + H+ (R02235, EC 1.5.1.3). Catalysed by dihydrofolate reductase: DHFR.
* Folate <=> Tetrahydrofolate. Tetrahydrofolate + 2 NAD+ <=> Folate + 2 NADH + 2 H+ (R00937, EC 1.5.1.3). Catalysed by dihydrofolate reductase: DHFR.
* Tetrahydrofolate <=> 10-Formyltetrahydrofolate. 10-Formyltetrahydrofolate + NADP+ + H2O <=> Tetrahydrofolate + CO2 + NADPH + H+ (R00941, EC 1.5.1.6). Catalysed by formyltetrahydrofolate dehydrogenase: ALDH1L2 (106853654).
* 5,10-Methylenetetrahydrofolate <=> 5-Methyltetrahydrofolate. 5-Methyltetrahydrofolate + NADP+ <=> 5,10-Methylenetetrahydrofolate + NADPH + H+ (R01224, EC 1.5.1.53). Catalysed by methylenetetrahydrofolate reductase (NADPH): MTHFR (106856415).
* Tetrahydrofolate <=> Folinic acid. Folinic acid + L-Glutamate <=> Tetrahydrofolate + N-Formyl-L-glutamate (R03189, EC 2.1.2.5). Catalysed by glutamate formiminotransferase / formiminotetrahydrofolate cyclodeaminase: FTCD.
* Folinic acid <=> 5,10-Methenyltetrahydrofolate. ATP + Folinic acid + H+ <=> ADP + Orthophosphate + 5,10-Methenyltetrahydrofolate (R02301, EC 6.3.3.2). Catalysed by 5-formyltetrahydrofolate cyclo-ligase: MTHFS (106859228).
* 5,10-Methenyltetrahydrofolate <=> 5-Formiminotetrahydrofolate. 5-Formiminotetrahydrofolate + H+ <=> 5,10-Methenyltetrahydrofolate + Ammonia (R02302, EC 4.3.1.4). Catalysed by glutamate formiminotransferase / formiminotetrahydrofolate cyclodeaminase: FTCD.
* Tetrahydrofolate <=> 10-Formyltetrahydrofolate. L-Methionyl-tRNA + 10-Formyltetrahydrofolate <=> Tetrahydrofolate + N-Formylmethionyl-tRNA (R03940, EC 2.1.2.9). Catalysed by methionyl-tRNA formyltransferase: MTFMT (106852190).
* Tetrahydrofolate <=> 5,10-Methenyltetrahydrofolate. 5'-Phosphoribosylglycinamide + 5,10-Methenyltetrahydrofolate + H2O <=> 5'-Phosphoribosyl-N-formylglycinamide + Tetrahydrofolate (R04326, EC 2.1.2.2). Catalysed by phosphoribosylamine--glycine ligase / phosphoribosylglycinamide formyltransferase / phosphoribosylformylglycinamidine cyclo-ligase: 106864103, GART.
* Folate <=> Tetrahydrofolate. Tetrahydrofolate + 2 NADP+ <=> Folate + 2 NADPH + 2 H+ (R00940, EC 1.5.1.3). Catalysed by dihydrofolate reductase: DHFR.
* Dihydrofolate <=> Folate. Dihydrofolate + NADP+ <=> Folate + NADPH + H+ (R02236, EC 1.5.1.3). Catalysed by dihydrofolate reductase: DHFR.
* L-Methionine <=> 4-Methylthio-2-oxobutanoic acid. L-Methionine + H2O + Oxygen <=> 4-Methylthio-2-oxobutanoic acid + Ammonia + Hydrogen peroxide (R00648, EC 1.4.3.2). Catalysed by L-amino-acid oxidase: IL4I1.
* Methanethiol <=> Hydrogen sulfide. Methanethiol + Oxygen + H2O <=> Hydrogen sulfide + Formaldehyde + Hydrogen peroxide (R01851, EC 1.8.3.4). Catalysed by methanethiol oxidase: SELENBP1 (106863792), 106864625, 106864639.
* Thiosulfate <=> Sulfite. Thiosulfate + Cyanide ion <=> Sulfite + Thiocyanate (R01931, EC 2.8.1.1). Catalysed by thiosulfate/3-mercaptopyruvate sulfurtransferase: MPST, TST.
* ADP <=> AMP. ADP + H2O <=> AMP + Orthophosphate (R00122, EC 3.6.1.5). Catalysed by apyrase: ENTPD3, ENTPD8, 106856007, 106856008, ENTPD1.
* AMP <=> Adenosine. ATP + Adenosine <=> ADP + AMP (R00185, EC 2.7.1.20). Catalysed by adenosine kinase: ADK (106855306).
* Adenosine <=> Adenine. Adenosine + Orthophosphate <=> Adenine + alpha-D-Ribose 1-phosphate (R01561, EC 2.4.2.1). Catalysed by purine-nucleoside phosphorylase: PNP; purine-nucleoside/S-methyl-5'-thioadenosine phosphorylase / adenosine deaminase: LACC1.
* AMP <=> Adenine. AMP + Diphosphate <=> Adenine + 5-Phospho-alpha-D-ribose 1-diphosphate (R00190, EC 2.4.2.7). Catalysed by adenine phosphoribosyltransferase: APRT (106852118).
* P1,P4-Bis(5'-adenosyl)tetraphosphate <=> ATP. P1,P4-Bis(5'-adenosyl)tetraphosphate + H2O <=> ATP + AMP (R00184, EC 3.6.1.17). Catalysed by bis(5'-nucleosidyl)-tetraphosphatase: NUDT2 (106859078).
* ATP <=> AMP. ATP + H2O <=> AMP + Diphosphate (R00087, EC 3.6.1.9). Catalysed by ectonucleotide pyrophosphatase/phosphodiesterase family member 1/3: ENPP3, ENPP1.
* ATP <=> 3',5'-Cyclic AMP. ATP <=> 3',5'-Cyclic AMP + Diphosphate (R00089, EC 4.6.1.1). Catalysed by adenylate cyclase 1: ADCY1; adenylate cyclase 2: ADCY2; adenylate cyclase 3: ADCY3; adenylate cyclase 5: ADCY5; adenylate cyclase 6: ADCY6; adenylate cyclase 7: ADCY7; adenylate cyclase 8: ADCY8; adenylate cyclase 9: ADCY9.
* 3',5'-Cyclic AMP <=> AMP. 3',5'-Cyclic AMP + H2O <=> AMP (R00191, EC 3.1.4.17, 3.1.4.53). Catalysed by cAMP-specific phosphodiesterase 4: PDE4D (106856462), PDE4C (106859693), PDE4B (106862216); cGMP-inhibited 3',5'-cyclic phosphodiesterase B: PDE3B; dual 3',5'-cyclic-AMP and -GMP phosphodiesterase 11: PDE11A; calcium/calmodulin-dependent 3',5'-cyclic nucleotide phosphodiesterase: PDE1C, PDE1A, PDE1B; cGMP-dependent 3',5'-cyclic phosphodiesterase: PDE2A; high affinity cAMP-specific 3',5'-cyclic phosphodiesterase 7: PDE7A (106851237), PDE7B (106854878); high affinity cAMP-specific and IBMX-insensitive 3',5'-cyclic phosphodiesterase 8: PDE8A (106860054), PDE8B (106860971); cAMP and cAMP-inhibited cGMP 3',5'-cyclic phosphodiesterase 10: PDE10A; cGMP-inhibited 3',5'-cyclic phosphodiesterase A: PDE3A.
* dATP <=> dADP. dATP + Pyruvate <=> dADP + Phosphoenolpyruvate (R01138, EC 2.7.1.40). Catalysed by pyruvate kinase: PKM.
* dADP <=> dAMP. ATP + dAMP <=> ADP + dADP (R01547, EC 2.7.4.3). Catalysed by adenylate kinase: AK5, AK1, AK8, AK7, AK2, AK4; adenylate kinase: AK6; adenylate/nucleoside-diphosphate kinase: AK9.
* dAMP <=> Deoxyadenosine. dAMP + H2O <=> Deoxyadenosine + Orthophosphate (R02088, EC 3.1.3.5, 3.1.3.89). Catalysed by 5'-nucleotidase: NT5M, NT5C, NT5C2, NT5C1A, NT5DC4, 106863279, NT5C1B; 5'-deoxynucleotidase: HDDC2; 5'-nucleotidase: NT5E.
* Deoxyadenosine <=> Deoxyinosine. Deoxyadenosine + H2O <=> Deoxyinosine + Ammonia (R02556, EC 3.5.4.4). Catalysed by adenosine deaminase: ADA; adenosine deaminase CECR1: ADA2.
* Deoxyadenosine <=> Adenine. Deoxyadenosine + Orthophosphate <=> Adenine + 2-Deoxy-D-ribose 1-phosphate (R02557, EC 2.4.2.1). Catalysed by purine-nucleoside phosphorylase: PNP.
* dAMP <=> Deoxyadenosine. ATP + Deoxyadenosine <=> ADP + dAMP (R02089, EC 2.7.1.76). Catalysed by deoxycitidine/deoxyadenosine/deoxyguanosine kinase: DCK, 106859571.
* Sulfite <=> Sulfate. Sulfite + Oxygen + H2O <=> Sulfate + Hydrogen peroxide (R00533, EC 1.8.3.1). Catalysed by sulfite oxidase: SUOX (106864220).
* Hydrogen sulfide <=> S-Sulfanylglutathione. Hydrogen sulfide + Glutathione + Quinone <=> S-Sulfanylglutathione + Hydroquinone (R11929, EC 1.8.5.8). Catalysed by eukaryotic sulfide quinone oxidoreductase: SQOR (106860063).
* Cob(I)yrinate a,c diamide <=> Adenosyl cobyrinate a,c diamide. Cob(I)yrinate a,c diamide + ATP <=> Adenosyl cobyrinate a,c diamide + Triphosphate (R05220, EC 2.5.1.17). Catalysed by cob(I)alamin adenosyltransferase: MMAB.
* 1-(5'-Phosphoribosyl)-5-amino-4-imidazolecarboxamide <=> 5-Amino-4-imidazolecarboxyamide. 1-(5'-Phosphoribosyl)-5-amino-4-imidazolecarboxamide + Diphosphate <=> 5-Amino-4-imidazolecarboxyamide + 5-Phospho-alpha-D-ribose 1-diphosphate (R04378, EC 2.4.2.7). Catalysed by adenine phosphoribosyltransferase: APRT.
* Hypoxanthine <=> Deoxyinosine. Deoxyinosine + Orthophosphate <=> Hypoxanthine + 2-Deoxy-D-ribose 1-phosphate (R02748, EC 2.4.2.1). Catalysed by purine-nucleoside phosphorylase: PNP.
* IMP <=> Hypoxanthine. IMP + Diphosphate <=> Hypoxanthine + 5-Phospho-alpha-D-ribose 1-diphosphate (R01132, EC 2.4.2.8). Catalysed by hypoxanthine phosphoribosyltransferase: 106856422, HPRT1.
* IMP <=> GMP. IMP + Ammonia + NADP+ <=> GMP + NADPH + H+ (R01134, EC 1.7.1.7). Catalysed by GMP reductase: GMPR (106854358).
* Dimethylallyl diphosphate <=> tRNA containing 6-isopentenyladenosine. Dimethylallyl diphosphate + tRNA adenine <=> Diphosphate + tRNA containing 6-isopentenyladenosine (R01122, EC 2.5.1.75). Catalysed by tRNA dimethylallyltransferase: TRIT1 (106858811).
* 3-Methyl-2-oxobutanoic acid <=> [Dihydrolipoyllysine-residue (2-methylpropanoyl)transferase] S-(2-methylpropanoyl)dihydrolipoyllysine. 3-Methyl-2-oxobutanoic acid + Enzyme N6-(lipoyl)lysine <=> [Dihydrolipoyllysine-residue (2-methylpropanoyl)transferase] S-(2-methylpropanoyl)dihydrolipoyllysine + CO2 (R01701, EC 1.2.4.4). Catalysed by 2-oxoisovalerate dehydrogenase E1 component subunit beta: BCKDHB.
* 2-Oxobutanoate <=> 2-(alpha-Hydroxypropyl)thiamine diphosphate. 2-Oxobutanoate + Thiamin diphosphate <=> 2-(alpha-Hydroxypropyl)thiamine diphosphate + CO2 (R10996, EC 1.2.4.4). Catalysed by 2-oxoisovalerate dehydrogenase E1 component subunit beta: BCKDHB.
* 2-(alpha-Hydroxypropyl)thiamine diphosphate <=> Enzyme N6-(S-propyldihydrolipoyl)lysine. 2-(alpha-Hydroxypropyl)thiamine diphosphate + Enzyme N6-(lipoyl)lysine <=> Enzyme N6-(S-propyldihydrolipoyl)lysine + Thiamin diphosphate (R10997, EC 1.2.4.4). Catalysed by 2-oxoisovalerate dehydrogenase E1 component subunit beta: BCKDHB.
* (S)-3-Methyl-2-oxopentanoic acid <=> [Dihydrolipoyllysine-residue (2-methylpropanoyl)transferase] S-(2-methylbutanoyl)dihydrolipoyllysine. (S)-3-Methyl-2-oxopentanoic acid + Enzyme N6-(lipoyl)lysine <=> [Dihydrolipoyllysine-residue (2-methylpropanoyl)transferase] S-(2-methylbutanoyl)dihydrolipoyllysine + CO2 (R04225, EC 1.2.4.4). Catalysed by 2-oxoisovalerate dehydrogenase E1 component subunit beta: BCKDHB.
* (S)-2-Methylbutanoyl-CoA <=> [Dihydrolipoyllysine-residue (2-methylpropanoyl)transferase] S-(2-methylbutanoyl)dihydrolipoyllysine. (S)-2-Methylbutanoyl-CoA + Enzyme N6-(dihydrolipoyl)lysine <=> CoA + [Dihydrolipoyllysine-residue (2-methylpropanoyl)transferase] S-(2-methylbutanoyl)dihydrolipoyllysine (R03174, EC 2.3.1.168). Catalysed by 2-oxoisovalerate dehydrogenase E2 component (dihydrolipoyl transacylase): DBT.
* D-Fructose <=> D-Fructose 6-phosphate. ATP + D-Fructose <=> ADP + D-Fructose 6-phosphate (R00760, EC 2.7.1.1). Catalysed by hexokinase: HK3, 106857314, HK1, 106862399.
* D-Fructose <=> D-Fructose 1-phosphate. ATP + D-Fructose <=> ADP + D-Fructose 1-phosphate (R00866, EC 2.7.1.3). Catalysed by ketohexokinase: KHK (106860416).
* D-Fructose 1-phosphate <=> Glycerone phosphate. D-Fructose 1-phosphate <=> Glycerone phosphate + D-Glyceraldehyde (R02568, EC 4.1.2.13). Catalysed by fructose-bisphosphate aldolase, class I: ALDOC, 106857637, ALDOA.
* alpha-D-Glucose <=> beta-D-Glucose (R01602, EC 5.1.3.3). Catalysed by aldose 1-epimerase: GALM.
* beta-D-Glucose <=> beta-D-Glucose 6-phosphate. ATP + beta-D-Glucose <=> ADP + beta-D-Glucose 6-phosphate (R01600, EC 2.7.1.1, 2.7.1.2). Catalysed by hexokinase: HK3, 106857314, HK1, 106862399; glucokinase: GCK.
* beta-D-Glucose <=> beta-D-Glucose 6-phosphate. beta-D-Glucose + ADP <=> beta-D-Glucose 6-phosphate + AMP (R09086, EC 2.7.1.147). Catalysed by ADP-dependent glucokinase: ADPGK.
* alpha-D-Glucose <=> Dextrin. Dextrin + H2O <=> D-Glucose + Dextrin (R01791, EC 3.2.1.3). Catalysed by maltase-glucoamylase: SI (106858087).
* alpha-D-Glucose 6-phosphate <=> alpha-D-Glucose. alpha-D-Glucose 6-phosphate + H2O <=> alpha-D-Glucose + Orthophosphate (R01788, EC 3.1.3.9). Catalysed by glucose-6-phosphatase: G6PC1 (106858652), G6PC3 (106861212), G6PC2 (106862103).
* (Man)1 (Ser/Thr)1 <=> (GlcNAc)1 (Man)1 (Ser/Thr)1. UDP-N-acetyl-D-glucosamine + G13027 <=> UDP + G13026 (R07619, EC 2.4.1.-). Catalysed by beta-1,2-N-acetylglucosaminyltransferase: POMGNT1 (106850602).
* (GlcNAc)1 (Man)1 (Ser/Thr)1 <=> (GlcNAc)2 (Man)1 (Ser/Thr)1. UDP-N-acetyl-D-glucosamine + G13026 <=> UDP + G13028 (R07621, EC 2.4.1.-). Catalysed by mannosyl alpha-1,6-glycoprotein beta-1,6-N-acetyl-glucosaminyltransferase, isozyme B: MGAT5B.
* CTP <=> CMP. CTP + H2O <=> CMP + Diphosphate (R00515, EC 3.6.1.9, 3.6.1.-). Catalysed by ectonucleotide pyrophosphatase/phosphodiesterase family member 1/3: ENPP3, ENPP1; putative bifunctional nucleoside triphosphate pyrophosphatase / methyltransferase: ASMTL (106862919).
* CMP <=> Cytidine. CMP + H2O <=> Cytidine + Orthophosphate (R00511, EC 3.1.3.5, 3.1.3.91). Catalysed by 5'-nucleotidase: NT5M, NT5C, NT5C2, NT5C1A, NT5DC4, 106863279, NT5C1B; 5'-nucleotidase: NT5E; 7-methylguanosine nucleotidase: NT5C3B (106858702), NT5C3A (106861333).
* Cytidine <=> Uridine. Cytidine + H2O <=> Uridine + Ammonia (R01878, EC 3.5.4.5). Catalysed by cytidine deaminase: CDA (106856438); cytidine deaminase: CDADC1 (106848723).
* Malonate <=> Malonyl-CoA. ATP + Malonate + CoA <=> AMP + Diphosphate + Malonyl-CoA (R12300, EC 6.2.1.76, 6.2.1.-). Catalysed by malonyl-CoA/methylmalonyl-CoA synthetase: ACSF3.

This pathway is Metabolic pathways - Sturnus vulgaris (common starling).
KEGG pathway svg01100
